Thiamine metabolism in Aerococcus urinae
Subsystem of 1376.123 (emmamglass/ProbioticsAndWomensHealth), a genome-scale metabolic model of Aerococcus urinae. It holds 8 reactions and 7 genes.
The model file names no subsystems; reactions are grouped by the subsystem or pathway that their identifiers have in BiGG, VMH, KEGG or MetaCyc, so a group may be only a fragment of its pathway.
Identifiers like aun:AWM73_00165 are KEGG genes, often of other species, which seem to stand in for this genome's matching genes.

reaction | equation | compartment | EC | gene rule | PMID
rxn28046_c: Hydroxymethylpyrimidine Kinase (Phosphorylating) | Toxopyrimidine + ATP <=> ADP + H+ + 4-Amino-5-phosphomethyl-2-methylpyrimidine | cytosol | 2.7.1.49 | aun:AWM73_00165 | -
rxn28109_c: Hydroxymethylpyrimidine Phosphokinase | 4-Amino-5-phosphomethyl-2-methylpyrimidine + ATP <=> 4-Amino-2-methyl-5-diphosphomethylpyrimidine + ADP | cytosol | 2.7.4.7 | aun:AWM73_00165 | -
rxn29006_c: Tmp-Ppase | 4-Methyl-5--2-phosphoethyl-thiazole + H+ + 4-Amino-2-methyl-5-diphosphomethylpyrimidine <=> PPi + Thiamine phosphate | cytosol | 2.5.1.3 | aun:AWM73_00165 | -
rxn33098_c: Rxnqt-4191.D | Thiamine phosphate + H2O => Thiamin + Phosphate + H+ | cytosol | 3.1.3.-, 3.1.3.100, 3.1.3.2 | psuu:Psuf_007680 or kpf:IX53_07530 or aun:AWM73_02135 | -
rxn32226_c: Thiamine Pyrophosphokinase | ATP + Thiamin <=> AMP + TPP + H+ | cytosol | 2.7.6.2 | aun:AWM73_02145 | -
rxn31790_c: Thiamin Diphosphate Phosphohydrolase | H2O + TPP <=> Phosphate + H+ + Thiamine phosphate | cytosol | 3.6.1.15 | psuu:Psuf_007680 or kpf:IX53_07530 or aun:AWM73_02135 | -
rxn01538_c: ATP:thiamine phosphotransferase | ADP + Thiamine phosphate => ATP + Thiamin | cytosol | 2.7.1.89 | mthd:A3224_15630 | -
rxn31983_c: Hydroxyethylthiazole Kinase | 4-Methyl-5--2-hydroxyethyl-thiazole + ATP <=> ADP + H+ + 4-Methyl-5--2-phosphoethyl-thiazole | cytosol | 2.7.1.50 | aun:AWM73_00160 | -